Exchange and demand reactions in Dehalogenimonas lykanthroporepellens BL-DC-9
Subsystem of KBase model GCF_000143165.1, a genome-scale metabolic model of Dehalogenimonas lykanthroporepellens BL-DC-9. It holds 63 reactions.

Boundary reactions, extracellular space, leaves the system: CO2; Gly-Gln; Vitamin B12r; ethanesulfonate; Gly-Tyr; Gly-Phe; ala-L-asp-L; Isethionate; Gly-Cys; BET; ala-L-glu-L; Gly-Leu; methanesulfonate; L-Lysine; L-Isoleucine; Hg2+; gly-glu-L; met-L-ala-L; MOPS; Sulfoacetate; Ala-His; hexanesulfonate; butanesulfonate; Gly-Met; Taurine; L-Leucine; Cys-Gly; ala-L-Thr-L; Ala-Gln; L-Cysteate; Cd2+; L-Valine; Cbl; L-alanylglycine; Ala-Leu; gly-pro-L; BIOT; gly-asn-L; gly-asp-L; PPi; Vitamin B12; Pb; L-Proline.
Boundary reactions, extracellular space, both ways: Fe2+; Co2+; Zn2+; Mg; Mn2+; fe3; D-Glucose; NH3; Na+; Phosphate; Ca2+; Cl-; K+; O2; H+; H2O; Cu2+; Sulfate.
Boundary reactions, cytosol, leaves the system: glycogen(n-1); Biomass.